One subsystem of 47715.1833 (emmamglass/ProbioticsAndWomensHealth), a genome-scale metabolic model of Lacticaseibacillus rhamnosus: 3 reactions and 5 genes.
The model file names no subsystems; reactions are grouped by the subsystem or pathway that their identifiers have in BiGG, VMH, KEGG or MetaCyc, so a group may be only a fragment of its pathway.
Gene identifiers with a prefix, such as dex:HWD60_13890, appear to be sequence matches in KEGG and can belong to other species.

- Crotonyl-CoA + H2O <=> (S)-3-Hydroxybutyryl-CoA in the cytosol. Probable Enoyl-Coa Hydratase/Isomerase (EC 4.2.1.-, 4.2.1.17, 4.2.1.55), encoded by dex:HWD60_13890.
- 1-Alcohol + NAD <=> NADH + H+ + RCHO in the cytosol. primary_alcohol:NAD+ oxidoreductase (EC 1.1.1.1, 1.1.1.71), encoded by reh:H16_B1699 or lros:LROSL1_0248 or lrl:LC705_00751.
- 2 Acetyl-CoA <=> Acetoacetyl-CoA + CoA in the cytosol. Acetyl-Coa C-Acyltransferase, Putative / 3-Ketoacyl-Coa Thiolase, Putative (EC 2.3.1.9), encoded by lro:LOCK900_1781.

Genes: dex:HWD60_13890, reh:H16_B1699, lros:LROSL1_0248, lrl:LC705_00751, lro:LOCK900_1781

Subsystem: Fatty Acid Degradation